A KEGG organism pathway
Organism: Corynebacterium diphtheriae HC04 (Prokaryotes > Bacteria > Actinomycetota > Corynebacterium)
The steps and any description are KEGG's general ones. This genome's genes are matched to them by orthology.

## Genes
CDHC04_0246: hypothetical protein [K01186; EC 3.2.1.18]
nanH (CDHC04_0446): sialidase-1 [K01186; EC 3.2.1.18]

This pathway is Other glycan degradation - Corynebacterium diphtheriae HC04.
KEGG pathway cda00511
Class: Metabolism > Glycan biosynthesis and metabolism
